571.376 (emmamglass/ProbioticsAndWomensHealth): Ascorbate and aldarate metabolism
Organism: Klebsiella oxytoca
9 reactions and 34 genes.
The model file names no subsystems; reactions are grouped by the subsystem or pathway that their identifiers have in BiGG, VMH, KEGG or MetaCyc, so a group may be only a fragment of its pathway.
Gene identifiers with a prefix, such as kox:KOX_26455, appear to be sequence matches in KEGG and can belong to other species.

1. rxn07486 (rxn07486_c), EC 2.7.1.69
   L-Ascorbate + Protein N-pros-phosphohistidine <-> L-Ascorbate 6-phosphate + Protein histidine  (cytosol)
   Genes: kox:KOX_26455 or kox:KOX_08935 or ror:RORB6_10495 or enl:A3UG_02185 or kox:KOX_20845 or kom:HR38_14460 or rtg:NCTC13098_05839 or koe:A225_0031 or cama:F384_01725 or stb:SGPB_1907 or kox:KOX_20835 or koc:AB185_15650 or kox:KOX_15960 or kox:KOX_26460 or kox:KOX_08925 or kox:KOX_06990 or ppy:PPE_03460 or bcir:C2I06_15950 or ron:TE10_02600 or cama:F384_01720 or kox:KOX_20840

2. L-ascorbate 6-phosphate lactonase (rxn07492_c), EC 3.1.1.-
   H2O + L-Ascorbate 6-phosphate <-> 3-keto-L-gulonate-6-phosphate  (cytosol)
   Genes: aar:Acear_0951 or ree:electrica_04615

3. D-Glucarate hydro-lyase (rxn01989_c), EC 4.2.1.40
   D-Glucarate <-> 5-Dehydro-4-deoxy-D-glucarate + H2O  (cytosol)
   Genes: bht:DIC78_08765 or kox:KOX_01175

4. 5-Dehydro-4-deoxy-D-glucarate tartronate-semialdehyde-lyase (rxn01990_c), EC 4.1.2.20
   5-Dehydro-4-deoxy-D-glucarate <-> Pyruvate + Tartronate semialdehyde  (cytosol)
   Genes: koc:AB185_10330

5. rxn02346 (rxn02346_c), EC 4.1.2.20
   Pyruvate + Tartronate semialdehyde <-> 2-Dehydro-3-deoxy-D-glucarate  (cytosol)
   Genes: koc:AB185_10330

6. D-glucarate hydro-lyase (rxn07845_c), EC 4.2.1.40
   D-Glucarate <-> 2-Dehydro-3-deoxy-D-glucarate + H2O  (cytosol)
   Genes: bht:DIC78_08765 or kox:KOX_01175

7. D-galactarate hydro-lyase (rxn32599_c), EC 4.2.1.42
   D-Mucic acid -> H2O + 5-Dehydro-4-deoxy-D-glucarate  (cytosol)
   Genes: gob:Gobs_2394 or klw:DA718_13910 or koc:AB185_10320

8. L-Arabinono-1,4-lactone lactonohydrolase (rxn01830_c), EC 3.1.1.15
   L-Arabinono-1,4-lactone + H2O <-> L-Arabinonate + H+  (cytosol)
   Genes: lch:Lcho_3534 or kom:HR38_00495

9. L-Gulono-1,4-lactone lactonohydrolase (rxn32924_c), EC 3.1.1.17, 3.1.1.25
   L-Gulonolactone + H2O <-> Gulonate + H+  (cytosol)
   Genes: gim:F1728_26430 or klw:DA718_00745 or psl:Psta_4204